Cardiolipin Biosynthesis CL(18:2(9Z,12Z)/18:4(6Z,9Z,12Z,15Z)/22:6(4Z,7Z,10Z,13Z,16Z,19Z)/22:5(7Z,10Z,13Z,16Z,19Z)) (SMP0295866, PW301509)

Organism: Mus musculus
Category: Metabolite Pathway / Metabolic
Propagated by homology from PW219610

Description
Cardiolipin (CL) is an important component of the inner mitochondrial membrane where it constitutes about 20% of the total lipid composition. It is essential for the optimal function of numerous enzymes that are involved in mitochondrial energy metabolism (Wikipedia). Cardiolipin biosynthesis occurs mainly in the mitochondria, but there also exists an alternative synthesis route for CDP-diacylglycerol that takes place in the endoplasmic reticulum. This second route may supplement this pathway. All membrane-localized enzymes are coloured dark green in the image. First, dihydroxyacetone phosphate (or glycerone phosphate) from glycolysis is used by the cytosolic enzyme glycerol-3-phosphate dehydrogenase [NAD(+)] to synthesize sn-glycerol 3-phosphate. Second, the mitochondrial outer membrane enzyme glycerol-3-phosphate acyltransferase esterifies an acyl-group to the sn-1 position of sn-glycerol 3-phosphate to form 1-acyl-sn-glycerol 3-phosphate (lysophosphatidic acid or LPA). Third, the enzyme 1-acyl-sn-glycerol-3-phosphate acyltransferase converts LPA into phosphatidic acid (PA or 1,2-diacyl-sn-glycerol 3-phosphate) by esterifying an acyl-group to the sn-2 position of the glycerol backbone. PA is then transferred to the inner mitochondrial membrane to continue cardiolipin synthesis. Fourth, magnesium-dependent phosphatidate cytidylyltransferase catalyzes the conversion of PA into CDP-diacylglycerol. Fifth, CDP-diacylglycerol--glycerol-3-phosphate 3-phosphatidyltransferase synthesizes phosphatidylglycerophosphate (PGP). Sixth, phosphatidylglycerophosphatase and protein-tyrosine phosphatase dephosphorylates PGP to form phosphatidylglycerol (PG). Last, cardiolipin synthase catalyzes the synthesis of cardiolipin by transferring a phosphatidyl group from a second CDP-diacylglycerol to PG. It requires a divalent metal cation cofactor.

Reactions among these elements
1. Dihydroxyacetone phosphate + NADH => Glycerol 3-phosphate + NAD; catalyst: Glycerol-3-phosphate dehydrogenase [NAD(+)], cytoplasmic (Gpd1)
2. Linoleoyl-CoA + Glycerol 3-phosphate => Coenzyme A + LysoPA(18:2(9Z,12Z)/0:0); catalyst: Glycerol-3-phosphate acyltransferase (Gpam), glycerol-3-phosphate acyltransferase
3. LysoPA(18:2(9Z,12Z)/0:0) + Stearidonoyl-CoA => Coenzyme A + PA(18:2(9Z,12Z)/18:4(6Z,9Z,12Z,15Z)); catalyst: 1-Acyl-sn-glycerol-3-phosphate acyltransferase epsilon

Proteins
Glycerol-3-phosphate dehydrogenase [NAD(+)], cytoplasmic (Gpd1, P13707); Glycerol-3-phosphate dehydrogenase [NAD(+)], cytoplasmic (Gpd1, Q5DTS5); 1-Acyl-sn-glycerol-3-phosphate acyltransferase epsilon (Agpat5, Q9D1E8); 1-acyl-sn-glycerol-3-phosphate acyltransferase epsilon (Agpat5, Q8CGN6); Phosphatidate cytidylyltransferase 2 (Cds2, Q99L43); Phosphatidate cytidylyltransferase 2 (Cds2, Q6NSU1); CDP-diacylglycerol--glycerol-3-phosphate 3-phosphatidyltransferase, mitochondrial (Pgs1, Q8BHF7); CDP-diacylglycerol--glycerol-3-phosphate 3-phosphatidyltransferase, mitochondrial (Pgs1, Q8R4R7); Phosphatidylglycerophosphatase and protein-tyrosine phosphatase 1 (Ptpmt1, Q66GT5); Phosphatidylglycerophosphatase and protein-tyrosine phosphatase 1 (Ptpmt1, Q9D622); Glycerol-3-phosphate acyltransferase; Cardiolipin synthase

Genes in the diagram
Gpam, Crls1

Metabolites
CDP-DG(22:6(4Z,7Z,10Z,13Z,16Z,19Z)/22:5(7Z,10Z,13Z,16Z,19Z)); Coenzyme A; Cytidine monophosphate; Cytidine triphosphate; Dihydroxyacetone phosphate; Glycerol 3-phosphate; Hydrogen Ion; Linoleoyl-CoA; LysoPA(18:2(9Z,12Z)/0:0); NAD; NADH; PA(18:2(9Z,12Z)/18:4(6Z,9Z,12Z,15Z)); PG(16:0/16:0); Phosphate; Pyrophosphate; Stearidonoyl-CoA; Water

References
PMID 3027100, PMID 3755721, PMID 3015943, PMID 1721057, PMID 16682971, PMID 16141072